Pathway: Metabolic pathways - Dysgonomonas sp. HDW5B (part 6 of 6)
KEGG pathway dyh01100
Organism: Dysgonomonas sp. HDW5B (Prokaryotes > Bacteria > Bacteroidota > Dysgonomonas)
The steps and any description are KEGG's general ones. This genome's genes are matched to them by orthology.
Only part of this genome's gene assignments is listed here.

Further reactions
- Starch <=> alpha-D-Glucose. Starch + H2O <=> D-Glucose + Starch (R01790, EC 3.2.1.3). Catalysed by glucan 1,4-alpha-glucosidase: G7051_08875, G7051_10825, G7051_10835.
- Starch <=> Dextrin. Starch <=> Dextrin + Maltose (R02112, EC 3.2.1.1). Catalysed by alpha-amylase: G7051_15415.
- Maltodextrin <=> Maltose. Maltodextrin + H2O <=> Maltose (R11262, EC 3.2.1.1). Catalysed by alpha-amylase: G7051_15415.
- Maltose <=> D-Glucose. Maltose + H2O <=> 2 D-Glucose (R00028, EC 3.2.1.20). Catalysed by alpha-glucosidase: G7051_02880, G7051_06185, G7051_06220, G7051_08880.
- Tetrahydrobiopterin <=> 7,8-Dihydrobiopterin. Tetrahydrobiopterin + NADP+ <=> 7,8-Dihydrobiopterin + NADPH + H+ (R11765, EC 1.5.1.3). Catalysed by dihydrofolate reductase: G7051_10700.
- Naringenin 7-O-beta-D-glucoside <=> Naringin. Naringin + H2O <=> Naringenin 7-O-beta-D-glucoside + beta-L-Rhamnose (R13064, EC 3.2.1.40). Catalysed by alpha-L-rhamnosidase: G7051_01265.
- Naringenin <=> Naringenin 7-O-beta-D-glucoside. Naringenin 7-O-beta-D-glucoside + H2O <=> Naringenin + beta-D-Glucose (R13081, EC 3.2.1.21). Catalysed by beta-glucosidase: bglX, G7051_02865, G7051_04250, G7051_05590, G7051_11205, G7051_11515, G7051_12450, G7051_14280, G7051_15430, G7051_16155.
- (S)-4-Hydroxymandelonitrile <=> Dhurrin. Dhurrin + H2O <=> (S)-4-Hydroxymandelonitrile + beta-D-Glucose (R10035, EC 3.2.1.21). Catalysed by beta-glucosidase: bglX, G7051_02865, G7051_04250, G7051_05590, G7051_11205, G7051_11515, G7051_12450, G7051_14280, G7051_15430, G7051_16155.
- N-Acylsphingosine <=> Glucosylceramide. Glucosylceramide + H2O <=> D-Glucose + N-Acylsphingosine (R01498, EC 3.2.1.45). Catalysed by glucosylceramidase: G7051_11725, G7051_11730.
- Galactosylceramide <=> Sulfatide. Sulfatide + H2O <=> Galactosylceramide + Sulfate (R04856, EC 3.1.6.1). Catalysed by arylsulfatase: G7051_15755.
- L-Ribulose 5-phosphate <=> L-Ribulose. ATP + L-Ribulose <=> ADP + L-Ribulose 5-phosphate (R02439, EC 2.7.1.16). Catalysed by L-ribulokinase: G7051_06365.
- Propanoate <=> Propanoyl-CoA. ATP + Propanoate + CoA <=> AMP + Diphosphate + Propanoyl-CoA (R00925, EC 6.2.1.1). Catalysed by acetyl-CoA synthetase: G7051_16885.
- Propanoate <=> Propanoyl phosphate. ATP + Propanoate <=> ADP + Propanoyl phosphate (R01353, EC 2.7.2.1). Catalysed by acetate kinase: G7051_06850.
- D-Tagatose 6-phosphate <=> D-Tagatose 1,6-bisphosphate. D-Tagatose 6-phosphate + ATP <=> D-Tagatose 1,6-bisphosphate + ADP (R03236, EC 2.7.1.11). Catalysed by 6-phosphofructokinase 1: pfkA.
- D-Tagatose 6-phosphate <=> D-Tagatose 1,6-bisphosphate. CTP + D-Tagatose 6-phosphate <=> CDP + D-Tagatose 1,6-bisphosphate (R03237, EC 2.7.1.11). Catalysed by 6-phosphofructokinase 1: pfkA.
- D-Tagatose 6-phosphate <=> D-Tagatose 1,6-bisphosphate. UTP + D-Tagatose 6-phosphate <=> UDP + D-Tagatose 1,6-bisphosphate (R03238, EC 2.7.1.11). Catalysed by 6-phosphofructokinase 1: pfkA.
- D-Tagatose 6-phosphate <=> D-Tagatose 1,6-bisphosphate. ITP + D-Tagatose 6-phosphate <=> IDP + D-Tagatose 1,6-bisphosphate (R03239, EC 2.7.1.11). Catalysed by 6-phosphofructokinase 1: pfkA.
- N-Carbamoylputrescine <=> Putrescine. N-Carbamoylputrescine + H2O <=> Putrescine + CO2 + Ammonia (R01152, EC 3.5.1.53). Catalysed by N-carbamoylputrescine amidase: G7051_06840.
- Putrescine <=> N-Acetylputrescine. Acetyl-CoA + Putrescine <=> CoA + N-Acetylputrescine (R01154, EC 2.3.1.57). Catalysed by diamine N-acetyltransferase: G7051_15320.
- Carboxyspermidine <=> Spermidine. Carboxyspermidine <=> Spermidine + CO2 (R09081, EC 4.1.1.96). Catalysed by carboxynorspermidine decarboxylase: nspC.
- Agmatine <=> N1-[(S)-3-amino-3-carboxypropyl]agmatine. N1-[(S)-3-amino-3-carboxypropyl]agmatine + NADP+ + H2O <=> Agmatine + L-Aspartate 4-semialdehyde + NADPH + H+ (R13291, EC 1.5.1.55). Catalysed by carboxyaminopropylagmatine dehydrogenase: G7051_01215.
- N1-[(S)-3-amino-3-carboxypropyl]agmatine <=> N1-(3-Aminopropyl)agmatine. N1-[(S)-3-amino-3-carboxypropyl]agmatine <=> N1-(3-Aminopropyl)agmatine + CO2 (R13284, EC 4.1.1.127). Catalysed by carboxyaminopropylagmatine decarboxylase: nspC.
- Creatinine <=> Creatine. Creatinine + H2O <=> Creatine (R01884, EC 3.5.2.10). Catalysed by creatinine amidohydrolase: G7051_13585.
- L-Glutamate 5-semialdehyde <=> L-Glutamate. L-Glutamate 5-semialdehyde + NAD+ + H2O <=> L-Glutamate + NADH + H+ (R00245, EC 1.2.1.88). Catalysed by RHH-type transcriptional regulator, proline utilization regulon repressor / proline dehydrogenase / delta 1-pyrroline-5-carboxylate dehydrogenase: G7051_15110.
- 3'-Phosphoadenylyl sulfate <=> Adenylyl sulfate. 3'-Phosphoadenylyl sulfate + H2O <=> Adenylyl sulfate + Orthophosphate (R00508, EC 3.1.3.7). Catalysed by bifunctional oligoribonuclease and PAP phosphatase NrnA: G7051_05065.
- D-Galactose <=> D-Tagatose (R13545, EC 5.3.1.4). Catalysed by L-arabinose isomerase: araA.
- Arabinan <=> L-Arabinose. Arabinan + H2O <=> Arabinan + L-Arabinose (R01762, EC 3.2.1.55). Catalysed by alpha-L-arabinofuranosidase: G7051_00830.
- Lactose <=> alpha-D-Glucose + D-Galactose. Lactose + H2O <=> alpha-D-Glucose + D-Galactose (R01678, EC 3.2.1.23). Catalysed by beta-galactosidase: G7051_00895, G7051_04750, G7051_04795, G7051_08865, G7051_11930, G7051_12635, G7051_14390, G7051_15470, G7051_15520, G7051_15580.
- Raffinose <=> Sucrose. Raffinose + H2O <=> D-Galactose + Sucrose (R01103, EC 3.2.1.22). Catalysed by alpha-galactosidase: G7051_00780.
- Raffinose <=> Melibiose. Raffinose + H2O <=> Melibiose + D-Fructose (R02410, EC 3.2.1.26). Catalysed by beta-fructofuranosidase: G7051_17980.
- Melibiose <=> D-Glucose. Melibiose + H2O <=> D-Galactose + D-Glucose (R01101, EC 3.2.1.22). Catalysed by alpha-galactosidase: G7051_00780.
- Stachyose <=> D-Gal alpha 1->6D-Gal alpha 1->6D-Glucose. Stachyose + H2O <=> D-Gal alpha 1->6D-Gal alpha 1->6D-Glucose + D-Fructose (R03635, EC 3.2.1.26). Catalysed by beta-fructofuranosidase: G7051_17980.
- D-Gal alpha 1->6D-Gal alpha 1->6D-Glucose <=> D-Galactose. D-Gal alpha 1->6D-Gal alpha 1->6D-Glucose + H2O <=> D-Galactose + Melibiose (R05549, EC 3.2.1.22). Catalysed by alpha-galactosidase: G7051_00780.
- Raffinose <=> Stachyose. Stachyose + H2O <=> Raffinose + D-Galactose (R03634, EC 3.2.1.22). Catalysed by alpha-galactosidase: G7051_00780.
- sn-Glycerol 3-phosphate <=> Glycerone phosphate. sn-Glycerol 3-phosphate + NAD+ <=> Glycerone phosphate + NADH + H+ (R00842, EC 1.1.1.94). Catalysed by glycerol-3-phosphate dehydrogenase (NAD(P)+): G7051_02940.
- sn-Glycerol 3-phosphate <=> Glycerone phosphate. sn-Glycerol 3-phosphate + NADP+ <=> Glycerone phosphate + NADPH + H+ (R00844, EC 1.1.1.94). Catalysed by glycerol-3-phosphate dehydrogenase (NAD(P)+): G7051_02940.
- 1-Organyl-2-lyso-sn-glycero-3-phosphocholine <=> 1-Radyl-2-acyl-sn-glycero-3-phosphocholine. 1-Radyl-2-acyl-sn-glycero-3-phosphocholine + H2O <=> 1-Organyl-2-lyso-sn-glycero-3-phosphocholine + Carboxylate (R07387, EC 3.1.1.4). Catalysed by phospholipase A1/A2: G7051_10995.
- N-Acetyl-D-glucosamine 6-phosphate <=> N-Acetylmuramic acid 6-phosphate. (R)-Lactate + N-Acetyl-D-glucosamine 6-phosphate <=> N-Acetylmuramic acid 6-phosphate + H2O (R08555, EC 4.2.1.126). Catalysed by N-acetylmuramic acid 6-phosphate etherase: murQ (G7051_14480).
- Taurocholate <=> Cholic acid. Taurocholate + H2O <=> Cholic acid + Taurine (R02797, EC 3.5.1.24). Catalysed by choloylglycine hydrolase: G7051_13290.
- Glycocholate <=> Cholic acid. Glycocholate + H2O <=> Cholic acid + Glycine (R05835, EC 3.5.1.24). Catalysed by choloylglycine hydrolase: G7051_13290.
- Lactosylceramide <=> Globotriaosylceramide. H2O + Globotriaosylceramide <=> D-Galactose + Lactosylceramide (R05961, EC 3.2.1.22). Catalysed by alpha-galactosidase: G7051_00780.
- Globotriaosylceramide <=> Globoside. H2O + Globoside <=> N-Acetyl-D-galactosamine + Globotriaosylceramide (R05963, EC 3.2.1.52). Catalysed by hexosaminidase: G7051_01915, G7051_07695, G7051_11885, G7051_17045, G7051_17285, G7051_17350.
- GM3 <=> GM2. GM2 + H2O <=> GM3 + N-Acetyl-D-galactosamine (R06004, EC 3.2.1.52). Catalysed by hexosaminidase: G7051_01915, G7051_07695, G7051_11885, G7051_17045, G7051_17285, G7051_17350.
- 5-Dehydro-4-deoxy-D-glucuronate <=> (4S)-4,6-Dihydroxy-2,5-dioxohexanoate (R04383, EC 5.3.1.17). Catalysed by 4-deoxy-L-threo-5-hexosulose-uronate ketol-isomerase: kduI (G7051_11925).
- 4-Deoxy-L-threo-hex-4-enopyranuronate <=> 5-Dehydro-4-deoxy-D-glucuronate (R13196, EC 4.2.99.25). Catalysed by unsaturated pyranuronate lyase: G7051_16210.
- Cardiolipin <=> Phosphatidylglycerol. 2 Phosphatidylglycerol <=> Cardiolipin + Glycerol (R07390, EC 2.7.8.-). Catalysed by cardiolipin synthase A/B: cls (G7051_04285).
- D-Glucose 6-phosphate <=> D-Glucose. ATP + D-Glucose <=> ADP + D-Glucose 6-phosphate (R00299, EC 2.7.1.1, 2.7.1.2). Catalysed by hexokinase: G7051_04905; glucokinase: G7051_01345, G7051_07835, G7051_10540, G7051_14815, G7051_16050.
- D-Glucose 6-phosphate <=> D-Fructose 6-phosphate (R00771, EC 5.3.1.9). Catalysed by glucose-6-phosphate isomerase: G7051_02935.
- D-Glucose 6-phosphate <=> 1D-myo-Inositol 3-phosphate (R07324, EC 5.5.1.4). Catalysed by myo-inositol-1-phosphate synthase: G7051_02895.
- Lactosylceramide <=> Glucosylceramide. Lactosylceramide + H2O <=> Glucosylceramide + D-Galactose (R03355, EC 3.2.1.23). Catalysed by beta-galactosidase: G7051_00895, G7051_04750, G7051_04795, G7051_08865, G7051_11930, G7051_12635, G7051_14390, G7051_15470, G7051_15520, G7051_15580.
- Lactosylceramide sulfate <=> Gangliotriaosylceramide-II3 sulfate. Gangliotriaosylceramide-II3 sulfate + H2O <=> Lactosylceramide sulfate + N-Acetyl-D-galactosamine (R12963, EC 3.2.1.52). Catalysed by hexosaminidase: G7051_01915, G7051_07695, G7051_11885, G7051_17045, G7051_17285, G7051_17350.
- Cys-Gly <=> Glycine + L-Cysteine. Cys-Gly + H2O <=> L-Cysteine + Glycine (R00899, EC 3.4.13.-). Catalysed by dipeptidase D: G7051_13570.
- R-S-Cysteinylglycine <=> S-Substituted L-cysteine. R-S-Cysteinylglycine + H2O <=> S-Substituted L-cysteine + Glycine (R04951, EC 3.4.13.-). Catalysed by dipeptidase D: G7051_13570.
- Glutathione disulfide <=> Glutathione. Hydrogen peroxide + 2 Glutathione <=> Glutathione disulfide + 2 H2O (R00274, EC 1.11.1.9). Catalysed by glutathione peroxidase: G7051_02165, G7051_16605.
- L-Fucose <=> L-Fuculose (R03163, EC 5.3.1.25, 5.3.1.3). Catalysed by L-fucose/D-arabinose isomerase: G7051_15490.
- Nitroalkane <=> Nitrite. Ethylnitronate + Oxygen + Reduced FMN <=> Acetaldehyde + Nitrite + FMN + H2O (R00025, EC 1.13.12.16). Catalysed by nitronate monooxygenase: G7051_11560.
- 4-Hydroxy-2-oxoglutarate <=> Glyoxylate. 4-Hydroxy-2-oxoglutarate <=> Pyruvate + Glyoxylate (R00470, EC 4.1.3.42). Catalysed by 2-dehydro-3-deoxyphosphogluconate aldolase / (4S)-4-hydroxy-2-oxoglutarate aldolase: G7051_02740, G7051_15250.
- L-Asparagine <=> L-Aspartate. ATP + L-Aspartate + Ammonia <=> AMP + Diphosphate + L-Asparagine (R00483, EC 6.3.1.1). Catalysed by aspartate--ammonia ligase: G7051_08160.
- L-Asparagine <=> L-Aspartate. L-Asparagine + H2O <=> L-Aspartate + Ammonia (R00485, EC 3.5.1.1). Catalysed by L-asparaginase: G7051_10985.
- L-Asparagine <=> L-Aspartate. ATP + L-Aspartate + L-Glutamine + H2O <=> AMP + Diphosphate + L-Asparagine + L-Glutamate (R00578, EC 6.3.5.4). Catalysed by asparagine synthase (glutamine-hydrolysing): asnB (G7051_16095).
- ITP <=> IMP. ITP + H2O <=> IMP + Diphosphate (R00720, EC 3.6.1.66). Catalysed by XTP/dITP diphosphohydrolase: G7051_06925.
- ITP <=> IDP. ATP + IDP <=> ADP + ITP (R00722, EC 2.7.4.6). Catalysed by nucleoside-diphosphate kinase: ndk.
- Ethanol <=> Acetaldehyde. Ethanol + NADP+ <=> Acetaldehyde + NADPH + H+ (R00746, EC 1.1.1.2). Catalysed by alcohol dehydrogenase (NADP+): G7051_08760, G7051_14645.
- Dolichyl phosphate D-mannose <=> GDP-mannose + Dolichyl phosphate. GDP-mannose + Dolichyl phosphate <=> GDP + Dolichyl phosphate D-mannose (R01009, EC 2.4.1.83). Catalysed by dolichol-phosphate mannosyltransferase: G7051_15385.
- O-Acetyl-L-homoserine <=> L-Homocysteine. O-Acetyl-L-homoserine + Hydrogen sulfide <=> L-Homocysteine + Acetate (R01287, EC 2.5.1.49). Catalysed by O-acetylhomoserine (thiol)-lyase: G7051_08495, G7051_14220.
- 2-Oxosuccinamate <=> Oxaloacetate. 2-Oxosuccinamate + H2O <=> Oxaloacetate + Ammonia (R00348, EC 3.5.1.3). Catalysed by omega-amidase: G7051_10120.
- Acyl-[acyl-carrier protein] <=> trans-2,3-Dehydroacyl-[acyl-carrier protein]. Acyl-[acyl-carrier protein] + NADP+ <=> trans-2,3-Dehydroacyl-[acyl-carrier protein] + NADPH + H+ (R01404, EC 1.3.1.10). Catalysed by enoyl-[acyl-carrier protein] reductase I: G7051_05115.
- 1,4-beta-D-Xylan <=> D-Xylose. D-Xylose + 1,4-beta-D-Xylan <=> 1,4-beta-D-Xylan + H2O (R01433, EC 3.2.1.37). Catalysed by xylan 1,4-beta-xylosidase: G7051_14315.
- D-Xylose <=> D-Xylulose (R01432, EC 5.3.1.5). Catalysed by xylose isomerase: xylA.
- Cob(I)alamin <=> Cobamide coenzyme. ATP + Cob(I)alamin <=> Triphosphate + Cobamide coenzyme (R01492, EC 2.5.1.17). Catalysed by cob(I)alamin adenosyltransferase: G7051_08545, G7051_10635.
- Deoxycytidine <=> dCMP. dCMP + H2O <=> Deoxycytidine + Orthophosphate (R01664, EC 3.1.3.5). Catalysed by 5'-nucleotidase: G7051_09040; 5'/3'-nucleotidase: surE.
- Pyridoxal <=> Pyridoxamine. Pyridoxamine + H2O + Oxygen <=> Pyridoxal + Ammonia + Hydrogen peroxide (R01710, EC 1.4.3.5). Catalysed by pyridoxamine 5'-phosphate oxidase: pdxH.
- Pyridoxal <=> Pyridoxine. Pyridoxine + Oxygen <=> Pyridoxal + Hydrogen peroxide (R01711, EC 1.4.3.5). Catalysed by pyridoxamine 5'-phosphate oxidase: pdxH.
- (R)-S-Lactoylglutathione <=> (R)-Lactate. (R)-S-Lactoylglutathione + H2O <=> Glutathione + (R)-Lactate (R01736, EC 3.1.2.6). Catalysed by hydroxyacylglutathione hydrolase: G7051_03905.
- O-Acetyl-L-homoserine <=> L-Homoserine. Acetyl-CoA + L-Homoserine <=> CoA + O-Acetyl-L-homoserine (R01776, EC 2.3.1.31). Catalysed by homoserine O-succinyltransferase/O-acetyltransferase: metA.
- D-Glucosamine <=> D-Glucosamine 6-phosphate. ATP + D-Glucosamine <=> ADP + D-Glucosamine 6-phosphate (R01961, EC 2.7.1.1). Catalysed by hexokinase: G7051_04905.
- O-Acetyl-L-homoserine <=> L-Homocysteine. O-Acetyl-L-homoserine + Thiosulfate + Thioredoxin + H+ <=> L-Homocysteine + Sulfite + Thioredoxin disulfide + Acetate (R02026). Catalysed by O-acetylhomoserine (thiol)-lyase: G7051_08495, G7051_14220.
- (S)-Lactaldehyde <=> (S)-Lactate. (S)-Lactaldehyde + NAD+ + H2O <=> (S)-Lactate + NADH + H+ (R01446, EC 1.2.1.22). Catalysed by lactaldehyde dehydrogenase / glycolaldehyde dehydrogenase: aldA.
- (S)-Lactaldehyde <=> Methylglyoxal. (S)-Lactaldehyde + NADP+ <=> Methylglyoxal + NADPH + H+ (R02260, EC 1.1.1.283). Catalysed by methylglyoxal/glyoxal reductase: G7051_01045.
- Arachidonate <=> Phosphatidylcholine. Phosphatidylcholine + H2O <=> 1-Acyl-sn-glycero-3-phosphocholine + Arachidonate (R01317, EC 3.1.1.4). Catalysed by phospholipase A1/A2: G7051_10995.
- Nicotinamide-beta-riboside <=> Nicotinamide. Nicotinamide-beta-riboside + Orthophosphate <=> Nicotinamide + alpha-D-Ribose 1-phosphate (R02294, EC 2.4.2.1). Catalysed by purine-nucleoside phosphorylase: G7051_05810.
- Nicotinamide-beta-riboside <=> Nicotinamide D-ribonucleotide. Nicotinamide D-ribonucleotide + H2O <=> Nicotinamide-beta-riboside + Orthophosphate (R02323, EC 3.1.3.5). Catalysed by 5'-nucleotidase: G7051_09040; 5'/3'-nucleotidase: surE.
- Nicotinamide D-ribonucleotide <=> NAD+. ATP + Nicotinamide D-ribonucleotide <=> Diphosphate + NAD+ (R00137, EC 2.7.7.18). Catalysed by nicotinate-nucleotide adenylyltransferase: G7051_01160.
- L-Rhamnose <=> L-Rhamnulose (R02437, EC 5.3.1.14). Catalysed by L-rhamnose isomerase: G7051_00995.
- L-Rhamnulose <=> L-Rhamnulose 1-phosphate. ATP + L-Rhamnulose <=> ADP + L-Rhamnulose 1-phosphate (R03014, EC 2.7.1.5). Catalysed by rhamnulokinase: G7051_01000, G7051_15480.
- L-Rhamnulose 1-phosphate <=> Glycerone phosphate. L-Rhamnulose 1-phosphate <=> Glycerone phosphate + (S)-Lactaldehyde (R02263, EC 4.1.2.19). Catalysed by rhamnulose-1-phosphate aldolase: rhaD.
- Deoxycytidine <=> Deoxyuridine. Deoxycytidine + H2O <=> Deoxyuridine + Ammonia (R02485, EC 3.5.4.5). Catalysed by cytidine deaminase: cdd.
- Deoxyuridine <=> dUMP. ATP + Deoxyuridine <=> ADP + dUMP (R02099, EC 2.7.1.21). Catalysed by thymidine kinase: G7051_16805.
- Deoxyuridine <=> dUMP. dUMP + H2O <=> Deoxyuridine + Orthophosphate (R02102, EC 3.1.3.5). Catalysed by 5'-nucleotidase: G7051_09040; 5'/3'-nucleotidase: surE.
- Deoxyuridine <=> Uracil. Deoxyuridine + Orthophosphate <=> Uracil + 2-Deoxy-D-ribose 1-phosphate (R02484, EC 2.4.2.3, 2.4.2.1). Catalysed by uridine phosphorylase: G7051_04990; purine-nucleoside phosphorylase: G7051_05810.
- (R)-S-Lactoylglutathione <=> Methylglyoxal. (R)-S-Lactoylglutathione <=> Glutathione + Methylglyoxal (R02530, EC 4.4.1.5). Catalysed by lactoylglutathione lyase: G7051_03325, G7051_05550.
- beta-D-Fructose 6-phosphate <=> alpha-D-Glucose 6-phosphate. alpha-D-Glucose 6-phosphate <=> beta-D-Fructose 6-phosphate (R02740, EC 5.3.1.9). Catalysed by glucose-6-phosphate isomerase: G7051_02935.
- 2-Deoxy-D-ribose 5-phosphate <=> D-Glyceraldehyde 3-phosphate. 2-Deoxy-D-ribose 5-phosphate <=> D-Glyceraldehyde 3-phosphate + Acetaldehyde (R01066, EC 4.1.2.4). Catalysed by deoxyribose-phosphate aldolase: deoC (G7051_07170).
- 3-Oxoacyl-[acyl-carrier protein] <=> (3R)-3-Hydroxyacyl-[acyl-carrier protein]. (3R)-3-Hydroxyacyl-[acyl-carrier protein] + NADP+ <=> 3-Oxoacyl-[acyl-carrier protein] + NADPH + H+ (R02767, EC 1.1.1.100). Catalysed by 3-oxoacyl-[acyl-carrier protein] reductase: fabG.
- (3R)-3-Hydroxyacyl-[acyl-carrier protein] <=> trans-2,3-Dehydroacyl-[acyl-carrier protein]. (3R)-3-Hydroxyacyl-[acyl-carrier protein] <=> trans-2,3-Dehydroacyl-[acyl-carrier protein] + H2O (R10208, EC 4.2.1.59). Catalysed by UDP-3-O-[3-hydroxymyristoyl] N-acetylglucosamine deacetylase / 3-hydroxyacyl-[acyl-carrier-protein] dehydratase: G7051_09320.
- UDP-N-acetylmuramoyl-L-alanine <=> UDP-N-acetylmuramoyl-L-alanyl-D-glutamate. ATP + UDP-N-acetylmuramoyl-L-alanine + D-Glutamate <=> ADP + Orthophosphate + UDP-N-acetylmuramoyl-L-alanyl-D-glutamate (R02783, EC 6.3.2.9). Catalysed by UDP-N-acetylmuramoylalanine--D-glutamate ligase: murD (G7051_04025).
- UDP-N-acetylmuramoyl-L-alanyl-gamma-D-glutamyl-L-lysine <=> UDPMurNAc(oyl-L-Ala-D-gamma-Glu-L-Lys-D-Ala-D-Ala). ATP + UDP-N-acetylmuramoyl-L-alanyl-gamma-D-glutamyl-L-lysine + D-Alanyl-D-alanine <=> ADP + Orthophosphate + UDPMurNAc(oyl-L-Ala-D-gamma-Glu-L-Lys-D-Ala-D-Ala) (R04573, EC 6.3.2.10). Catalysed by Alr-MurF fusion protein: G7051_07655; UDP-N-acetylmuramoyl-tripeptide--D-alanyl-D-alanine ligase: G7051_08505.
- UDPMurNAc(oyl-L-Ala-D-gamma-Glu-L-Lys-D-Ala-D-Ala) <=> MurAc(oyl-L-Ala-D-gamma-Glu-L-Lys-D-Ala-D-Ala)-diphospho-undecaprenol. UDPMurNAc(oyl-L-Ala-D-gamma-Glu-L-Lys-D-Ala-D-Ala) + di-trans,poly-cis-Undecaprenyl phosphate <=> UMP + MurAc(oyl-L-Ala-D-gamma-Glu-L-Lys-D-Ala-D-Ala)-diphospho-undecaprenol (R05629, EC 2.7.8.13). Catalysed by phospho-N-acetylmuramoyl-pentapeptide-transferase: G7051_04030.
- MurAc(oyl-L-Ala-D-gamma-Glu-L-Lys-D-Ala-D-Ala)-diphospho-undecaprenol <=> Undecaprenyl-diphospho-N-acetylmuramoyl-(N-acetylglucosamine)-L-alanyl-gamma-D-glutamyl-L-lysyl-D-alanyl-D-alanine. MurAc(oyl-L-Ala-D-gamma-Glu-L-Lys-D-Ala-D-Ala)-diphospho-undecaprenol + UDP-N-acetyl-alpha-D-glucosamine <=> Undecaprenyl-diphospho-N-acetylmuramoyl-(N-acetylglucosamine)-L-alanyl-gamma-D-glutamyl-L-lysyl-D-alanyl-D-alanine + UDP (R05662, EC 2.4.1.227). Catalysed by UDP-N-acetylglucosamine--N-acetylmuramyl-(pentapeptide) pyrophosphoryl-undecaprenol N-acetylglucosamine transferase: murG.
- XTP <=> Xanthosine 5'-phosphate. XTP + H2O <=> Xanthosine 5'-phosphate + Diphosphate (R02720, EC 3.6.1.66). Catalysed by XTP/dITP diphosphohydrolase: G7051_06925.
- Pantetheine <=> Pantetheine 4'-phosphate. ATP + Pantetheine <=> ADP + Pantetheine 4'-phosphate (R02971, EC 2.7.1.33). Catalysed by type I pantothenate kinase: G7051_15910.
- UDP-N-acetylmuramoyl-L-alanine <=> UDP-N-acetylmuramate. ATP + UDP-N-acetylmuramate + L-Alanine <=> ADP + Orthophosphate + UDP-N-acetylmuramoyl-L-alanine (R03193, EC 6.3.2.8). Catalysed by UDP-N-acetylmuramate--alanine ligase: G7051_04010.
- 3'-AMP <=> Adenosine. 3'-AMP + H2O <=> Adenosine + Orthophosphate (R01562, EC 3.1.3.6). Catalysed by 5'/3'-nucleotidase: surE.
- 3'-UMP <=> Uridine. 3'-UMP + H2O <=> Uridine + Orthophosphate (R01877, EC 3.1.3.6). Catalysed by 5'/3'-nucleotidase: surE.
- Carbamate <=> Carbamoyl phosphate. ATP + Carbamate <=> ADP + Carbamoyl phosphate (R01395, EC 6.3.5.5). Catalysed by carbamoyl-phosphate synthase large subunit: G7051_08245.
- D-Allose 6-phosphate <=> D-Allulose 6-phosphate (R09030, EC 5.3.1.6). Catalysed by ribose 5-phosphate isomerase B: rpiB.
- L-Selenocysteine <=> L-Alanine + Hydrogen selenide. L-Selenocysteine + Reduced acceptor <=> Hydrogen selenide + L-Alanine + Acceptor (R03599, EC 4.4.1.16). Catalysed by cysteine desulfurase / selenocysteine lyase: G7051_01460.
- Linoleate <=> Phosphatidylcholine. Phosphatidylcholine + H2O <=> 1-Acyl-sn-glycero-3-phosphocholine + Linoleate (R07064, EC 3.1.1.4). Catalysed by phospholipase A1/A2: G7051_10995.
- Glutaminyl-tRNA <=> L-Glutamine. ATP + L-Glutamine + tRNA(Gln) <=> AMP + Diphosphate + Glutaminyl-tRNA (R03652, EC 6.1.1.18). Catalysed by glutaminyl-tRNA synthetase: G7051_04540.
- Phylloquinone <=> Phylloquinol. Phylloquinone + NADH + H+ <=> Phylloquinol + NAD+ (R03816, EC 1.6.5.2). Catalysed by NAD(P)H dehydrogenase (quinone): G7051_12665.
- 3'-CMP <=> Cytidine. 3'-CMP + H2O <=> Cytidine + Orthophosphate (R02370, EC 3.1.3.6). Catalysed by 5'/3'-nucleotidase: surE.
- Globoside <=> alpha-D-Galactosyl-(1->4)-beta-D-galactosyl-(1->4)-beta-D-glucosyl-(1<->1)-ceramide. alpha-D-Galactosyl-(1->4)-beta-D-galactosyl-(1->4)-beta-D-glucosyl-(1<->1)-ceramide + N-Acetyl-D-galactosamine <=> Globoside + H2O (R04184, EC 3.2.1.52). Catalysed by hexosaminidase: G7051_01915, G7051_07695, G7051_11885, G7051_17045, G7051_17285, G7051_17350.
- alpha-D-Galactosyl-(1->4)-beta-D-galactosyl-(1->4)-beta-D-glucosyl-(1<->1)-ceramide <=> Lactosylceramide. alpha-D-Galactosyl-(1->4)-beta-D-galactosyl-(1->4)-beta-D-glucosyl-(1<->1)-ceramide + H2O <=> D-Galactose + Lactosylceramide (R03618, EC 3.2.1.22). Catalysed by alpha-galactosidase: G7051_00780.
- N-Acetyl-D-galactosaminyl-(N-acetylneuraminyl)-D-galactosyl-D-glucosylceramide <=> GM3. N-Acetyl-D-galactosaminyl-(N-acetylneuraminyl)-D-galactosyl-D-glucosylceramide + H2O <=> GM3 + N-Acetyl-D-galactosamine (R04586, EC 3.2.1.52). Catalysed by hexosaminidase: G7051_01915, G7051_07695, G7051_11885, G7051_17045, G7051_17285, G7051_17350.
- L-Selenocystathionine <=> Selenohomocysteine. L-Selenocystathionine + H2O <=> Selenohomocysteine + Ammonia + Pyruvate (R04941, EC 4.4.1.13). Catalysed by cysteine-S-conjugate beta-lyase: G7051_15725.
- Selenohomocysteine <=> L-Selenomethionine. Selenohomocysteine + 5-Methyltetrahydropteroyltri-L-glutamate <=> L-Selenomethionine + Tetrahydropteroyltri-L-glutamate (R09365, EC 2.1.1.13). Catalysed by 5-methyltetrahydrofolate--homocysteine methyltransferase: metH.
- L-Selenomethionine <=> Selenomethionyl-tRNA(Met). ATP + L-Selenomethionine + tRNA(Met) <=> AMP + Diphosphate + Selenomethionyl-tRNA(Met) (R04773, EC 6.1.1.10). Catalysed by methionyl-tRNA synthetase: metG (G7051_05790).
- GA2 <=> Lactosylceramide. GA2 + H2O <=> Lactosylceramide + N-Acetyl-D-galactosamine (R03492, EC 3.2.1.52). Catalysed by hexosaminidase: G7051_01915, G7051_07695, G7051_11885, G7051_17045, G7051_17285, G7051_17350.
- Guanosine 3'-phosphate <=> Guanosine. Guanosine 3'-phosphate + H2O <=> Guanosine + Orthophosphate (R02148, EC 3.1.3.6). Catalysed by 5'/3'-nucleotidase: surE.
- L-Allothreonine <=> Glycine. L-Allothreonine <=> Glycine + Acetaldehyde (R06171, EC 4.1.2.48). Catalysed by threonine aldolase: G7051_03265.
- 1-(1-Alkenyl)-sn-glycero-3-phosphoethanolamine <=> O-1-Alk-1-enyl-2-acyl-sn-glycero-3-phosphoethanolamine. O-1-Alk-1-enyl-2-acyl-sn-glycero-3-phosphoethanolamine + H2O <=> 1-(1-Alkenyl)-sn-glycero-3-phosphoethanolamine + Carboxylate (R07379, EC 3.1.1.4). Catalysed by phospholipase A1/A2: G7051_10995.
- (R)-Lipoate <=> Lipoyl-AMP. ATP + (R)-Lipoate <=> Diphosphate + Lipoyl-AMP (R07770, EC 6.3.1.20). Catalysed by lipoate---protein ligase: G7051_00925, G7051_00955.
- Linamarin <=> Acetone cyanohydrin. Linamarin + H2O <=> Acetone cyanohydrin + beta-D-Glucose (R10040, EC 3.2.1.21). Catalysed by beta-glucosidase: bglX, G7051_02865, G7051_04250, G7051_05590, G7051_11205, G7051_11515, G7051_12450, G7051_14280, G7051_15430, G7051_16155.
- L-Allothreonine <=> L-2-Amino-3-oxobutanoic acid. L-Allothreonine + NADP+ <=> L-2-Amino-3-oxobutanoic acid + NADPH + H+ (R10851, EC 1.1.1.381). Catalysed by 3-hydroxy acid dehydrogenase / malonic semialdehyde reductase: G7051_13865.
- (S)-2-Aminobutanoate <=> 2-Oxobutanoate. (S)-2-Aminobutanoate + 2-Oxoglutarate <=> 2-Oxobutanoate + L-Glutamate (R10991, EC 2.6.1.42). Catalysed by branched-chain amino acid aminotransferase: G7051_08405.
- (R)-Lipoate <=> Enzyme N6-(lipoyl)lysine. ATP + (R)-Lipoate + [Lipoyl-carrier protein]-L-lysine <=> Protein N6-(lipoyl)lysine + AMP + Diphosphate (R11143, EC 6.3.1.20). Catalysed by lipoate---protein ligase: G7051_00925, G7051_00955.
- Dextran <=> Isomaltose (R11309, EC 3.2.1.11). Catalysed by dextranase: G7051_08885.
- H. pylori KDO2-lipid IVA <=> Stearoyl-KDO2-lipid IVA. Octadecanoyl-[acyl-carrier protein] + H. pylori KDO2-lipid IVA <=> Stearoyl-KDO2-lipid IVA + Acyl-carrier protein (R12193, EC 2.3.1.-). Catalysed by Kdo2-lipid IVA lauroyltransferase/acyltransferase: G7051_17220.
- (R)-Lipoate <=> Lipoylprotein. ATP + (R)-Lipoate + Glycine cleavage system H <=> Lipoylprotein + AMP + Diphosphate (R12433, EC 6.3.1.20). Catalysed by lipoate---protein ligase: G7051_00925, G7051_00955.
- Dihydrolipoate <=> Dihydrolipoyl-AMP. ATP + Dihydrolipoate <=> Dihydrolipoyl-AMP + Diphosphate (R12434). Catalysed by lipoate---protein ligase: G7051_00925, G7051_00955.
- Daidzin <=> Daidzein. Daidzin + H2O <=> Daidzein + beta-D-Glucose (R13051, EC 3.2.1.21). Catalysed by beta-glucosidase: bglX, G7051_02865, G7051_04250, G7051_05590, G7051_11205, G7051_11515, G7051_12450, G7051_14280, G7051_15430, G7051_16155.
- Acyl-[acyl-carrier protein] + Malonyl-[acyl-carrier protein] <=> 3-Oxoacyl-[acyl-carrier protein] + CO2 + Acyl-carrier protein (R02768, EC 2.3.1.179). Catalysed by 3-oxoacyl-[acyl-carrier-protein] synthase II: fabF.

Other genes on the map
- atpB (G7051_01235): F-type H+-transporting ATPase subunit a [K02108]
- atpF (G7051_01245): F-type H+-transporting ATPase subunit b [K02109]
- atpE (G7051_01240): F-type H+-transporting ATPase subunit c [K02110]
- G7051_01255: F0F1 ATP synthase subunit alpha [K02111; EC 7.1.2.2, 7.2.2.1]
- atpD (G7051_01220): F0F1 ATP synthase subunit beta [K02112; EC 7.1.2.2, 7.2.2.1]
- G7051_01250: F0F1 ATP synthase subunit delta [K02113]
- atpC (G7051_01225): F-type H+-transporting ATPase subunit epsilon [K02114]
- atpG (G7051_01260): F-type H+-transporting ATPase subunit gamma [K02115]
- G7051_05865: glucosamine-6-phosphate deaminase [K02564; EC 3.5.99.6]
- G7051_05870: glucosamine-6-phosphate deaminase [K02564; EC 3.5.99.6]
- G7051_04040: transpeptidase family protein [K03587; EC 3.4.16.4]
- mtgA (G7051_04605): monofunctional biosynthetic peptidoglycan transglycosylase [K03814; EC 2.4.99.28]
- G7051_16360: NAD(P)/FAD-dependent oxidoreductase [K03885; EC 1.6.5.9]
- G7051_04560: penicillin-binding protein [K05366; EC 2.4.99.28, 3.4.16.4]
- G7051_10490: penicillin-binding protein [K05366; EC 2.4.99.28, 3.4.16.4]
- pbpC (G7051_04185): penicillin-binding protein 1C [K05367; EC 2.4.99.28]
- mrdA (G7051_16075): penicillin-binding protein 2 [K05515; EC 3.4.16.4]
- dacB (G7051_06285): D-alanyl-D-alanine carboxypeptidase/D-alanyl-D-alanine-endopeptidase [K07259; EC 3.4.16.4, 3.4.21.-]
- crtI (G7051_08925): phytoene desaturase [K10210; EC 1.14.99.44]
- G7051_11250: DoxX family membrane protein [K16937; EC 1.8.5.2]

Modules complete in this genome
- Lysine biosynthesis, DAP dehydrogenase pathway, aspartate => lysine (M00526)
- Lysine biosynthesis, DAP aminotransferase pathway, aspartate => lysine (M00527)
- Valine/isoleucine biosynthesis, pyruvate => valine / 2-oxobutanoate => isoleucine (M00019)
- Serine biosynthesis, glycerate-3P => serine (M00020)
- Cysteine biosynthesis, serine => cysteine (M00021)
- Tryptophan biosynthesis, chorismate => tryptophan (M00023)
- Riboflavin biosynthesis, plants and bacteria, GTP => riboflavin/FMN/FAD (M00125)
- Tetrahydrofolate biosynthesis, GTP => THF (M00126)
- C10-C20 isoprenoid biosynthesis, bacteria (M00364)
- Histidine biosynthesis, PRPP => histidine (M00026)
- Adenine ribonucleotide biosynthesis, IMP => ADP,ATP (M00049)
- Guanine ribonucleotide biosynthesis, IMP => GDP,GTP (M00050)
- Pyrimidine ribonucleotide biosynthesis, UMP => UDP/UTP,CDP/CTP (M00052)
- beta-Oxidation, acyl-CoA synthesis (M00086)
- CMP-KDO biosynthesis, ribulose-5P => CMP-KDO (M00063)
- C1-unit interconversion, prokaryotes (M00140)
- NADH:quinone oxidoreductase, prokaryotes (M00144)
- Citrate cycle, first carbon oxidation, oxaloacetate => 2-oxoglutarate (M00010)
- Citrate cycle, second carbon oxidation, 2-oxoglutarate => oxaloacetate (M00011)
- Glycolysis, core module involving three-carbon compounds (M00002)
- PRPP biosynthesis, ribose-5P => PRPP (M00005)
- Pentose phosphate pathway, oxidative phase, glucose-6P => ribulose-5P (M00006)
- Glycolysis (Embden-Meyerhof pathway), glucose => pyruvate (M00001)
- NAD biosynthesis, aspartate => quinolinate => NAD (M00115)
- Proline biosynthesis, glutamate => proline (M00015)
- Coenzyme A biosynthesis, pantothenate => CoA (M00120)
- Cobalamin biosynthesis, cobyrinate a,c-diamide => cobalamin (M00122)
- C5 isoprenoid biosynthesis, non-mevalonate pathway (M00096)
- Lycopene biosynthesis, geranylgeranyl-PP => lycopene (M00097)
- Isoleucine biosynthesis, pyruvate => 2-oxobutanoate (M00535)
- Glycine cleavage system (M00621)
- Isoleucine biosynthesis, threonine => 2-oxobutanoate => isoleucine (M00570)
- Galacturonate degradation, bacteria, galacturonate => pyruvate + glyceraldehyde-3P (M00631)
- F-type ATPase, prokaryotes and chloroplasts (M00157)
- Phosphate acetyltransferase-acetate kinase pathway, acetyl-CoA => acetate (M00579)
- Leucine biosynthesis, 2-oxoisovalerate => 2-oxoisocaproate (M00432)
- Fatty acid biosynthesis, elongation (M00083)
- CAM (Crassulacean acid metabolism), dark (M00168)
- Pyruvate oxidation, pyruvate => acetyl-CoA (M00307)
- Phosphatidylethanolamine (PE) biosynthesis, PA => PS => PE (M00093)
- dTDP-L-Rha biosynthesis, Glc-1P => dTDP-L-Rha (M00793)
- Lipoic acid biosynthesis, plants and bacteria, octanoyl-ACP => dihydrolipoyl-E2/H (M00881)
- UDP-L-FucNAc biosynthesis, UDP-GlcNAc => UDP-L-FucNAc (M00923)
- Proline degradation, proline => glutamate (M00970)
- Thiamine salvage pathway, HMP/HET => TMP (M00899)
- GDP-L-Fuc biosynthesis, GDP-Man => GDP-L-Fuc (M01016)
- UDP-GalNAcA biosynthesis, UDP-GlcNAc => UDP-GalNAcA (M01036)
- PreQ1 biosynthesis, GTP => 7-Aminomethyl-7-deazaguanine (M00988)
- GDP-Man biosynthesis, Man => GDP-Man (M01015)
- GDP-Man biosynthesis, Fru-6P => GDP-Man (M01000)
